PWY-8425 in an organism or community that the file does not name
Subsystem of azospira_genomic (mishakula-group/community_sampling), a genome-scale metabolic model of an organism or community that the file does not name. It holds 31 reactions and 7 genes.
The model file names no subsystems; reactions are grouped by the subsystem or pathway that their identifiers have in BiGG, VMH, KEGG or MetaCyc, so a group may be only a fragment of its pathway.

reaction | equation | compartment | EC | gene rule | PMID
(S)-3-Hydroxybutanoyl-CoA hydro-lyase | (S)-3-Hydroxybutyryl-CoA0 [oryzae_c] + 0.01 oryzae_ECOAH1_oryzae_c upper bound [fraction_reaction] <=> H2O0 [oryzae_c] + Crotonyl-CoA0 [oryzae_c] + 0.01 oryzae_ECOAH1_oryzae_c lower bound [fraction_reaction] | several | 4.2.1.55 | oryzae_NC_016616_1_1435340_1434567 | -
(3R)-3-Hydroxybutanoyl-CoA hydro-lyase | (R)-3-Hydroxybutanoyl-CoA0 [oryzae_c] + 0.01 oryzae_rxn02168_oryzae_c0_oryzae_c upper bound [fraction_reaction] <=> H2O0 [oryzae_c] + Crotonyl-CoA0 [oryzae_c] + 0.01 oryzae_rxn02168_oryzae_c0_oryzae_c lower bound [fraction_reaction] | several | 4.2.1.55 | oryzae_NC_016616_1_1435340_1434567 | -
R05595 | H2O0 [oryzae_c] + H+0 [oryzae_c] + Crotonyl-CoA0 [oryzae_c] + 0.01 oryzae_rxn03874_oryzae_c0_oryzae_c upper bound [fraction_reaction] <=> 3-Hydroxybutanoyl-CoA0 [oryzae_c] + 0.01 oryzae_rxn03874_oryzae_c0_oryzae_c lower bound [fraction_reaction] | several | 4.2.1.55 | oryzae_NC_016616_1_1435340_1434567 | -
BHBDCLOS-RXN.c | NAD0 [oryzae_c] + 3 Hydroxybutyryl CoA0 [oryzae_c] + 0.01 oryzae_rxn11381_oryzae_c0_oryzae_c upper bound [fraction_reaction] <=> 2 H+0 [oryzae_c] + NADH0 [oryzae_c] + Acetoacetyl-CoA0 [oryzae_c] + 0.01 oryzae_rxn11381_oryzae_c0_oryzae_c lower bound [fraction_reaction] | several | 1.1.1.36 | oryzae_NC_016616_1_328767_326830 | -
Acetyl-CoA:acetyl-CoA C-acetyltransferase | 2 Acetyl-CoA0 [oryzae_c] + 0.01 oryzae_ACACT1_oryzae_c upper bound [fraction_reaction] <=> CoA0 [oryzae_c] + Acetoacetyl-CoA0 [oryzae_c] + 0.01 oryzae_ACACT1_oryzae_c lower bound [fraction_reaction] | several | 2.3.1.9, 2.3.1.16 | oryzae_NC_016616_1_1002379_1003551 or oryzae_NC_016616_1_319623_318427 or oryzae_NC_016616_1_331042_329777 or oryzae_NC_016616_1_3484069_3482900 | -
(R)-3-Hydroxybutanoyl-CoA:NADP+ oxidoreductase | H+0 [oryzae_c] + NADPH0 [oryzae_c] + Acetoacetyl-CoA0 [oryzae_c] + 0.01 oryzae_rxn01453_oryzae_c0_oryzae_c lower bound [fraction_reaction] => NADP0 [oryzae_c] + (R)-3-Hydroxybutanoyl-CoA0 [oryzae_c] | several | 1.1.1.36 | oryzae_NC_016616_1_328767_326830 | -
(3R)-3-Hydroxyacyl-CoA:NADP+ oxidoreductase | NADP0 [oryzae_c] + (R)-3-Hydroxyacyl-CoA0 [oryzae_c] + 0.01 oryzae_rxn06038_oryzae_c0_oryzae_c upper bound [fraction_reaction] <=> H+0 [oryzae_c] + NADPH0 [oryzae_c] + 3-Oxoacyl-CoA0 [oryzae_c] + 0.01 oryzae_rxn06038_oryzae_c0_oryzae_c lower bound [fraction_reaction] | several | 1.1.1.36 | oryzae_NC_016616_1_328767_326830 | -
Acyl-CoA:acetyl-CoA C-acyltransferase | Acetyl-CoA0 [oryzae_c] + Acyl-CoA0 [oryzae_c] + 0.01 oryzae_KATp_oryzae_c upper bound [fraction_reaction] <=> CoA0 [oryzae_c] + 3-Oxoacyl-CoA0 [oryzae_c] + 0.01 oryzae_KATp_oryzae_c lower bound [fraction_reaction] | several | 2.3.1.16 | oryzae_NC_016616_1_331042_329777 | -
Succinyl-CoA:acetyl-CoA C-acyltransferase | CoA0 [oryzae_c] + 3-Oxoadipyl-CoA0 [oryzae_c] + 0.01 oryzae__3OXCOAT_oryzae_c lower bound [fraction_reaction] => Acetyl-CoA0 [oryzae_c] + Succinyl-CoA0 [oryzae_c] | several | 2.3.1.16 | oryzae_NC_016616_1_331042_329777 | -
acetyl-CoA:propanoyl-CoA 2-C-acetyltransferase | Acetyl-CoA0 [oryzae_c] + Propionyl-CoA0 [oryzae_c] + 0.01 oryzae_ACACT10m_oryzae_c upper bound [fraction_reaction] <=> CoA0 [oryzae_c] + 2-Methylacetoacetyl-CoA0 [oryzae_c] + 0.01 oryzae_ACACT10m_oryzae_c lower bound [fraction_reaction] | several | 2.3.1.16 | oryzae_NC_016616_1_331042_329777 | -
butanoyl-CoA:acetyl-CoA C-butanoyltransferase | Acetyl-CoA0 [oryzae_c] + Butyryl-CoA0 [oryzae_c] + 0.01 oryzae_ACACT2_oryzae_c upper bound [fraction_reaction] <=> CoA0 [oryzae_c] + 3-Oxohexanoyl-CoA0 [oryzae_c] + 0.01 oryzae_ACACT2_oryzae_c lower bound [fraction_reaction] | several | 2.3.1.16 | oryzae_NC_016616_1_331042_329777 | -
(3R)-3-Hydroxyacyl-CoA:NADP+ oxidoreductase | H+0 [oryzae_c] + NADPH0 [oryzae_c] + 3-Oxohexanoyl-CoA0 [oryzae_c] + 0.01 oryzae_rxn12770_oryzae_c0_oryzae_c upper bound [fraction_reaction] <=> NADP0 [oryzae_c] + (R)-Hydroxyhexanoyl-CoA0 [oryzae_c] + 0.01 oryzae_rxn12770_oryzae_c0_oryzae_c lower bound [fraction_reaction] | several | 1.1.1.36 | oryzae_NC_016616_1_328767_326830 | -
(3R)-3-Hydroxyacyl-CoA:NADP+ oxidoreductase | H+0 [oryzae_c] + NADPH0 [oryzae_c] + 3-Oxodecanoyl-CoA0 [oryzae_c] + 0.01 oryzae_rxn12767_oryzae_c0_oryzae_c upper bound [fraction_reaction] <=> NADP0 [oryzae_c] + (R)-Hydroxydecanoyl-CoA0 [oryzae_c] + 0.01 oryzae_rxn12767_oryzae_c0_oryzae_c lower bound [fraction_reaction] | several | 1.1.1.36 | oryzae_NC_016616_1_328767_326830 | -
(R)-Hydroxyacyl-CoA:NADP oxidoreductase | H+0 [oryzae_c] + NADPH0 [oryzae_c] + 3-Oxododecanoyl-CoA0 [oryzae_c] + 0.01 oryzae_rxn12768_oryzae_c0_oryzae_c upper bound [fraction_reaction] <=> NADP0 [oryzae_c] + (R)-3-Hydroxydodecanoyl-CoA0 [oryzae_c] + 0.01 oryzae_rxn12768_oryzae_c0_oryzae_c lower bound [fraction_reaction] | several | 1.1.1.36 | oryzae_NC_016616_1_328767_326830 | -
(3R)-3-Hydroxyacyl-CoA:NADP+ oxidoreductase | H+0 [oryzae_c] + NADPH0 [oryzae_c] + 3-Oxotetradecanoyl-CoA0 [oryzae_c] + 0.01 oryzae_rxn12769_oryzae_c0_oryzae_c upper bound [fraction_reaction] <=> NADP0 [oryzae_c] + (R)-3-hydroxytetradecanoyloa0 [oryzae_c] + 0.01 oryzae_rxn12769_oryzae_c0_oryzae_c lower bound [fraction_reaction] | several | 1.1.1.36 | oryzae_NC_016616_1_328767_326830 | -
(3R)-3-Hydroxyacyl-CoA:NADP+ oxidoreductase | H+0 [oryzae_c] + NADPH0 [oryzae_c] + 3-Oxooctanoyl-CoA0 [oryzae_c] + 0.01 oryzae_rxn12771_oryzae_c0_oryzae_c upper bound [fraction_reaction] <=> NADP0 [oryzae_c] + (R)-Hydroxyoctanoyl-CoA0 [oryzae_c] + 0.01 oryzae_rxn12771_oryzae_c0_oryzae_c lower bound [fraction_reaction] | several | 1.1.1.36 | oryzae_NC_016616_1_328767_326830 | -
Octanoyl-CoA:acetyl-CoA C-acyltransferase | Acetyl-CoA0 [oryzae_c] + Octanoyl-CoA0 [oryzae_c] + 0.01 oryzae_ACACT4m_oryzae_c upper bound [fraction_reaction] <=> CoA0 [oryzae_c] + 3-Oxodecanoyl-CoA0 [oryzae_c] + 0.01 oryzae_ACACT4m_oryzae_c lower bound [fraction_reaction] | several | 2.3.1.16 | oryzae_NC_016616_1_331042_329777 | -
myristoyl-CoA:acetylCoA C-myristoyltransferase | Acetyl-CoA0 [oryzae_c] + Myristoyl-CoA0 [oryzae_c] + 0.01 oryzae_ACACT7m_oryzae_c upper bound [fraction_reaction] <=> CoA0 [oryzae_c] + 3-Oxopalmitoyl-CoA0 [oryzae_c] + 0.01 oryzae_ACACT7m_oryzae_c lower bound [fraction_reaction] | several | 2.3.1.16 | oryzae_NC_016616_1_331042_329777 | -
Decanoyl-CoA:acetyl-CoA C-acyltransferase | Acetyl-CoA0 [oryzae_c] + Decanoyl-CoA0 [oryzae_c] + 0.01 oryzae_ACACT5r_1_oryzae_c upper bound [fraction_reaction] <=> CoA0 [oryzae_c] + 3-Oxododecanoyl-CoA0 [oryzae_c] + 0.01 oryzae_ACACT5r_1_oryzae_c lower bound [fraction_reaction] | several | 2.3.1.16 | oryzae_NC_016616_1_331042_329777 | -
Hexanoyl-CoA:acetyl-CoA C-acyltransferase | Acetyl-CoA0 [oryzae_c] + Hexanoyl-CoA0 [oryzae_c] + 0.01 oryzae_rxn03248_oryzae_c0_oryzae_c upper bound [fraction_reaction] <=> CoA0 [oryzae_c] + 3-Oxooctanoyl-CoA0 [oryzae_c] + 0.01 oryzae_rxn03248_oryzae_c0_oryzae_c lower bound [fraction_reaction] | several | 2.3.1.16 | oryzae_NC_016616_1_331042_329777 | -
R05506 | CoA0 [oryzae_c] + Benzoyl acetyl-CoA0 [oryzae_c] + 0.01 oryzae_rxn03796_oryzae_c0_oryzae_c upper bound [fraction_reaction] <=> H+0 [oryzae_c] + Acetyl-CoA0 [oryzae_c] + Benzoyl-CoA0 [oryzae_c] + 0.01 oryzae_rxn03796_oryzae_c0_oryzae_c lower bound [fraction_reaction] | several | 2.3.1.16 | oryzae_NC_016616_1_331042_329777 | -
Lauroyl-CoA:acetyl-CoA C-acyltransferase | Acetyl-CoA0 [oryzae_c] + Lauroyl-CoA0 [oryzae_c] + 0.01 oryzae_ACACT6m_oryzae_c upper bound [fraction_reaction] <=> CoA0 [oryzae_c] + 3-Oxotetradecanoyl-CoA0 [oryzae_c] + 0.01 oryzae_ACACT6m_oryzae_c lower bound [fraction_reaction] | several | 2.3.1.16 | oryzae_NC_016616_1_331042_329777 | -
R07891 | Acetyl-CoA0 [oryzae_c] + OPC6-CoA0 [oryzae_c] + 0.01 oryzae_rxn07681_oryzae_c0_oryzae_c upper bound [fraction_reaction] <=> CoA0 [oryzae_c] + 3-Oxo-OPC8-CoA0 [oryzae_c] + 0.01 oryzae_rxn07681_oryzae_c0_oryzae_c lower bound [fraction_reaction] | several | 2.3.1.16 | oryzae_NC_016616_1_331042_329777 | -
R07895 | Acetyl-CoA0 [oryzae_c] + OPC4-CoA0 [oryzae_c] + 0.01 oryzae_rxn07685_oryzae_c0_oryzae_c upper bound [fraction_reaction] <=> CoA0 [oryzae_c] + 3-Oxo-OPC6-CoA0 [oryzae_c] + 0.01 oryzae_rxn07685_oryzae_c0_oryzae_c lower bound [fraction_reaction] | several | 2.3.1.16 | oryzae_NC_016616_1_331042_329777 | -
R07899 | Acetyl-CoA0 [oryzae_c] + (+)-7-Isojasmonic acid CoA0 [oryzae_c] + 0.01 oryzae_rxn07689_oryzae_c0_oryzae_c upper bound [fraction_reaction] <=> CoA0 [oryzae_c] + 3-Oxo-OPC4-CoA0 [oryzae_c] + 0.01 oryzae_rxn07689_oryzae_c0_oryzae_c lower bound [fraction_reaction] | several | 2.3.1.16 | oryzae_NC_016616_1_331042_329777 | -
R07937 | Acetyl-CoA0 [oryzae_c] + (4Z,7Z,10Z,13Z,16Z,19Z)-Docosahexaenoyl-CoA0 [oryzae_c] + 0.01 oryzae_rxn07727_oryzae_c0_oryzae_c upper bound [fraction_reaction] <=> CoA0 [oryzae_c] + (6Z,9Z,12Z,15Z,18Z,21Z)-3-Oxotetracosahexa-6,9,12,15,18,21-enoyl-CoA0 [oryzae_c] + 0.01 oryzae_rxn07727_oryzae_c0_oryzae_c lower bound [fraction_reaction] | several | 2.3.1.16 | oryzae_NC_016616_1_331042_329777 | -
R07953 | Acetyl-CoA0 [oryzae_c] + (4Z,7Z,10Z,13Z,16Z)-Docosapentaenoyl-CoA0 [oryzae_c] + 0.01 oryzae_rxn07743_oryzae_c0_oryzae_c upper bound [fraction_reaction] <=> CoA0 [oryzae_c] + (6Z,9Z,12Z,15Z,18Z)-3-Oxotetracosapenta-6,9,12,15,18-enoyl-CoA0 [oryzae_c] + 0.01 oryzae_rxn07743_oryzae_c0_oryzae_c lower bound [fraction_reaction] | several | 2.3.1.16 | oryzae_NC_016616_1_331042_329777 | -
7-methyl-3-oxo-6-octenoyl-CoA:acetyl-CoA C-acyltransferase | CoA0 [oryzae_c] + 7-Methyl-3-oxo-6-octenoyl-CoA0 [oryzae_c] + 0.01 oryzae_rxn07880_oryzae_c0_oryzae_c upper bound [fraction_reaction] <=> Acetyl-CoA0 [oryzae_c] + 5-Methylhex-4-enoyl-CoA0 [oryzae_c] + 0.01 oryzae_rxn07880_oryzae_c0_oryzae_c lower bound [fraction_reaction] | several | 2.3.1.16 | oryzae_NC_016616_1_331042_329777 | -
3-methylcrotonyl-CoA:acetyl-CoA C-acyltransferase | CoA0 [oryzae_c] + 5-Methyl-3-oxo-4-hexenoyl-CoA0 [oryzae_c] + 0.01 oryzae_rxn07884_oryzae_c0_oryzae_c upper bound [fraction_reaction] <=> H+0 [oryzae_c] + Acetyl-CoA0 [oryzae_c] + Dimethylacryloyl-CoA0 [oryzae_c] + 0.01 oryzae_rxn07884_oryzae_c0_oryzae_c lower bound [fraction_reaction] | several | 2.3.1.16 | oryzae_NC_016616_1_331042_329777 | -
(S)-3-Hydroxybutanoyl-CoA:NADP+ oxidoreductase | 2 H+0 [oryzae_c] + NADPH0 [oryzae_c] + Acetoacetyl-CoA0 [oryzae_c] + 0.01 oryzae_rxn03861_oryzae_c0_oryzae_c lower bound [fraction_reaction] => NADP0 [oryzae_c] + 3-Hydroxybutanoyl-CoA0 [oryzae_c] | several | 1.1.1.36 | oryzae_NC_016616_1_328767_326830 or oryzae_NC_016616_1_2483552_2484391 | -
3-ketoacyl-CoA thiolase | CoA0 [oryzae_c] + 3-Oxostearoyl-CoA0 [oryzae_c] + 0.01 oryzae_rxn08767_oryzae_c0_oryzae_c upper bound [fraction_reaction] => H+0 [oryzae_c] + Acetyl-CoA0 [oryzae_c] + Palmitoyl-CoA0 [oryzae_c] | several | 2.3.1.16 | oryzae_NC_016616_1_331042_329777 | -